# Naphthalene degradation - Yersinia pestis Antiqua (biovar Antiqua)
KEGG pathway ypa00626
Organism: Yersinia pestis Antiqua (biovar Antiqua) (Prokaryotes > Bacteria > Enterobacteria > Yersinia)
Projected from a reference pathway through KEGG orthologs, so not all of it need apply to this organism.
Class: Metabolism > Xenobiotics biodegradation and metabolism

## Reactions
- 1-Hydroxymethylnaphthalene => 1-Naphthaldehyde. 1-Hydroxymethylnaphthalene + NAD+ <=> 1-Naphthaldehyde + NADH + H+ (R06917, EC 1.1.1.1). Catalysed by S-(hydroxymethyl)glutathione dehydrogenase / alcohol dehydrogenase: YPA_0797; acetaldehyde dehydrogenase / alcohol dehydrogenase: YPA_1537.
- (2-Naphthyl)methanol => 2-Naphthaldehyde. (2-Naphthyl)methanol + NAD+ <=> 2-Naphthaldehyde + NADH + H+ (R06927, EC 1.1.1.1). Catalysed by S-(hydroxymethyl)glutathione dehydrogenase / alcohol dehydrogenase: YPA_0797; acetaldehyde dehydrogenase / alcohol dehydrogenase: YPA_1537.
